One subsystem of EMBL GEMs endosymbiont of unidentified scaly snail isolate Monju, a genome-scale metabolic model of endosymbiont of unidentified scaly snail isolate Monju: 4 reactions and 5 genes.
The model file names no subsystems; reactions are grouped by the subsystem or pathway that their identifiers have in BiGG, VMH, KEGG or MetaCyc, so a group may be only a fragment of its pathway.

1. Glutamine synthetase, EC 6.3.1.2
   ATP + L-Glutamate + Ammonium → ADP + L-Glutamine + H+ + Phosphate  (cytosol)
   Genes: WP_043106739.1

2. Glutaminase, EC 6.3.5.5
   L-Glutamine + H2O → L-Glutamate + Ammonium  (cytosol)
   Genes: WP_043108259.1

3. Glutamate Decarboxylase, EC 4.1.1.15
   L-Glutamate + H+ → 4-Aminobutanoate + CO2  (cytosol)
   Genes: WP_043108758.1

4. Glutamate synthase (NADPH), EC 1.4.1.13
   2-Oxoglutarate + L-Glutamine + H+ + Nicotinamide adenine dinucleotide phosphate - reduced → 2 L-Glutamate + Nicotinamide adenine dinucleotide phosphate  (cytosol)
   Genes: WP_043108935.1 and WP_043108936.1

Subsystem: Glutamate metabolism